One subsystem of SRR9219937.asm1 (Gibbons-Lab/2021_microbiome_course_data), a genome-scale metabolic model of an organism or community that the file does not name: 4 reactions and 8 genes.
The model file names no subsystems; reactions are grouped by the subsystem or pathway that their identifiers have in BiGG, VMH, KEGG or MetaCyc, so a group may be only a fragment of its pathway.

reaction | equation | compartment | EC | gene rule | PMID
Fatty acid biosynthesis (n-C14:1) | Dodecanoyl-ACP (n-C12:0ACP) + 2 H+ + Malonyl-[acyl-carrier protein] + Nicotinamide adenine dinucleotide phosphate - reduced => Acyl carrier protein + CO2 + H2O + Nicotinamide adenine dinucleotide phosphate + Cis-tetradec-7-enoyl-[acyl-carrier protein] (n-C14:1) | cytosol | - | (k141_194_39 and k141_196_243 and k141_84_46 and k141_84_49) or (k141_196_243 and k141_84_46 and k141_84_48 and k141_84_49) | -
B-ketoacyl synthetase (octadecanoate) | Acetyl-CoA + 23 H+ + 8 Malonyl CoA + 16 Nicotinamide adenine dinucleotide phosphate - reduced => 8 CO2 + 9 Coenzyme A + 7 H2O + 16 Nicotinamide adenine dinucleotide phosphate + Octadecanoate (n-C18:0) | cytosol | 2.3.1.41 | (k141_159_41 and k141_84_46 and k141_84_48 and k141_84_49 and k141_84_50) or (k141_102_48 and k141_196_243 and k141_84_46 and k141_84_48 and k141_84_49 and k141_84_50) | -
B-ketoacyl synthetase (n-C18:1) | Acetyl-CoA + 22 H+ + 8 Malonyl CoA + 15 Nicotinamide adenine dinucleotide phosphate - reduced => 8 CO2 + 9 Coenzyme A + 7 H2O + 15 Nicotinamide adenine dinucleotide phosphate + Octadecenoate (n-C18:1) | cytosol | - | (k141_159_41 and k141_84_46 and k141_84_48 and k141_84_49 and k141_84_50) or (k141_102_48 and k141_196_243 and k141_84_46 and k141_84_48 and k141_84_49 and k141_84_50) | -
B-ketoacyl synthetase (n-C16:1) | Acetyl-CoA + 19 H+ + 7 Malonyl CoA + 13 Nicotinamide adenine dinucleotide phosphate - reduced => 7 CO2 + 8 Coenzyme A + 6 H2O + Hexadecenoate (n-C16:1) + 13 Nicotinamide adenine dinucleotide phosphate | cytosol | - | (k141_159_41 and k141_84_46 and k141_84_48 and k141_84_49 and k141_84_50) or (k141_102_48 and k141_196_243 and k141_84_46 and k141_84_48 and k141_84_49 and k141_84_50) | -

Subsystem: Fatty acid synthesis